Alanine, aspartate and glutamate metabolism in Clostridium sp. CAG:492
Subsystem of 1262813.0 (lanl/friendlyNets), a genome-scale metabolic model of Clostridium sp. CAG:492. It holds 8 reactions and 4 genes.
The model file names no subsystems; reactions are grouped by the subsystem or pathway that their identifiers have in BiGG, VMH, KEGG or MetaCyc, so a group may be only a fragment of its pathway.

reaction | equation | compartment | EC | gene rule | PMID
Carbon-dioxide:ammonia ligase (ADP-forming,carbamate-phosphorylating) | H2O + 2 ATP + CO2 + NH3 -> Carbamoylphosphate + 2 ADP + Phosphate + 3 H+ | cytosol | 6.3.4.16, 6.3.4.16- | CDA30627.1 | -
L-Aspartate ammonia-lyase | NH3 + Fumarate -> L-Aspartate | cytosol | 3.5.1.38, 4.3.1.1 | - | -
L-aspartate:L-glutamine amido-ligase (AMP-forming) | L-Glutamine + H2O + ATP + L-Aspartate -> L-Asparagine + PPi + AMP + L-Glutamate + 2 H+ | cytosol | 6.3.5.4 | CDA31096.1 | -
L-glutamine:D-fructose-6-phosphate isomerase (deaminating) | L-Glutamine + D-fructose-6-phosphate <-> D-Glucosamine phosphate + L-Glutamate | cytosol | 2.6.1.16 | CDA30645.1 | -
L-Glutamate:NADP+ oxidoreductase (deaminating) | H2O + NADP + L-Glutamate <-> 2-Oxoglutarate + NADPH + NH3 + H+ | cytosol | 1.4.1.3, 1.4.1.4 | CDA30803.1 | -
L-Glutamate:NADP+ oxidoreductase (transaminating) | NADP + 2 L-Glutamate <-> NADPH + 2-Oxoglutarate + L-Glutamine + H+ | cytosol | 1.4.1.13 | CDA30803.1 | -
L-glutamine:D-fructose-6-phosphate isomerase (deaminating) | L-Glutamine + 6-O-phosphonato-beta-D-fructofuranose -> L-Glutamate + D-Glucosamine phosphate | cytosol | 2.6.1.16 | - | -
L-Aspartate:2-oxoglutarate aminotransferase | Oxaloacetate + L-Glutamate -> 2-Oxoglutarate + L-Aspartate | cytosol | 2.6.1.1 | - | -